# Cardiolipin Biosynthesis CL(14:0/18:1(9Z)/18:1(9Z)/22:1(13Z)) (SMP0096767, PW097790)

Organism: Drosophila melanogaster
Category: Metabolite Pathway / Metabolic

## Reactions and transport
1. NADH + Dihydroxyacetone phosphate + Hydrogen Ion => NAD + Glycerol 3-phosphate; enzyme: Glycerol-3-phosphate dehydrogenase [NAD(+)], cytoplasmic (Gpdh)
2. Tetradecanoyl-CoA + Glycerol 3-phosphate => Coenzyme A + LPA(14:0/0:0); enzyme: BcDNA.GH07066 (mino)
3. Oleoyl-CoA + LPA(14:0/0:0) => Coenzyme A + PA(14:0/18:1(9Z)); enzyme: 1-acyl-sn-glycerol-3-phosphate acyltransferase (Agpat1)
4. Transport: PA(14:0/18:1(9Z)) [Mitochondrial Outer Membrane] => PA(14:0/18:1(9Z)) [Mitochondrial Inner Membrane]
5. Cytidine triphosphate + PA(14:0/18:1(9Z)) => CDP-DG(14:0/18:1(9Z)) + Pyrophosphate; enzyme: Phosphatidate cytidylyltransferase (CdsA-RA); EC 2.7.7.41
6. CDP-DG(14:0/18:1(9Z)) + Glycerol 3-phosphate => Cytidine monophosphate + PGP(14:0/18:1(9Z)); enzyme: CDP-diacylglycerol--glycerol-3-phosphate 3-phosphatidyltransferase (PL D); EC 2.7.8.5
7. Water + PGP(14:0/18:1(9Z)) => PG(14:0/18:1(9Z)) + Phosphate; enzyme: Phosphatidylglycerophosphatase and protein-tyrosine phosphatase 1 (PTPMT1)
8. PG(14:0/18:1(9Z)) + CDP-DG(18:1(9Z)/22:1(13Z)) => Cytidine monophosphate + CL(14:0/18:1(9Z)/18:1(9Z)/22:1(13Z)); enzyme: Probable cardiolipin synthase (CMP-forming) (CLS)

## Linked pathways
Glycolysis via Dihydroxyacetone phosphate

## Proteins
Phosphatidate cytidylyltransferase (CdsA-RA, B6IDT4); BcDNA.GH07066 (mino, Q9Y137); 1-acyl-sn-glycerol-3-phosphate acyltransferase (Agpat1, Q9VYJ4); Glycerol-3-phosphate dehydrogenase [NAD(+)], cytoplasmic (Gpdh, Q9VML0); CDP-diacylglycerol--glycerol-3-phosphate 3-phosphatidyltransferase (PL D, Q9VE36); Phosphatidylglycerophosphatase and protein-tyrosine phosphatase 1 (PTPMT1, Q9VCI6); Probable cardiolipin synthase (CMP-forming) (CLS, Q9VBN4)

## Metabolites
CDP-DG(14:0/18:1(9Z)); CDP-DG(18:1(9Z)/22:1(13Z)); CL(14:0/18:1(9Z)/18:1(9Z)/22:1(13Z)); Coenzyme A; Cytidine monophosphate; Cytidine triphosphate; Dihydroxyacetone phosphate; Glycerol 3-phosphate; Hydrogen Ion; LPA(14:0/0:0); NAD; NADH; Oleoyl-CoA; PA(14:0/18:1(9Z)); PG(14:0/18:1(9Z)); PGP(14:0/18:1(9Z)); Phosphate; Pyrophosphate; Tetradecanoyl-CoA; Water

## Summary
Cardiolipin (CL) is an important component of the inner mitochondrial membrane where it constitutes about 20% of the total lipid composition. It is essential for the optimal function of numerous enzymes that are involved in mitochondrial energy metabolism (Wikipedia). Cardiolipin biosynthesis occurs mainly in the mitochondria, but there also exists an alternative synthesis route for CDP-diacylglycerol that takes place in the endoplasmic reticulum. This second route may supplement this pathway. All membrane-localized enzymes are coloured dark green in the image. First, dihydroxyacetone phosphate (or glycerone phosphate) from glycolysis is used by the cytosolic enzyme glycerol-3-phosphate dehydrogenase [NAD(+)] to synthesize sn-glycerol 3-phosphate. Second, the mitochondrial outer membrane enzyme glycerol-3-phosphate acyltransferase esterifies an acyl-group to the sn-1 position of sn-glycerol 3-phosphate to form 1-acyl-sn-glycerol 3-phosphate (lysophosphatidic acid or LPA). Third, the enzyme 1-acyl-sn-glycerol-3-phosphate acyltransferase converts LPA into phosphatidic acid (PA or 1,2-diacyl-sn-glycerol 3-phosphate) by esterifying an acyl-group to the sn-2 position of the glycerol backbone. PA is then transferred to the inner mitochondrial membrane to continue cardiolipin synthesis. Fourth, magnesium-dependent phosphatidate cytidylyltransferase catalyzes the conversion of PA into CDP-diacylglycerol. Fifth, CDP-diacylglycerol--glycerol-3-phosphate 3-phosphatidyltransferase synthesizes phosphatidylglycerophosphate (PGP). Sixth, phosphatidylglycerophosphatase and protein-tyrosine phosphatase dephosphorylates PGP to form phosphatidylglycerol (PG). Last, cardiolipin synthase catalyzes the synthesis of cardiolipin by transferring a phosphatidyl group from a second CDP-diacylglycerol to PG. It requires a divalent metal cation cofactor.

## References
PMID 21676256, PMID 22409430, PMID 21985965, PMID 10731132, PMID 12537568, PMID 12537572